modelBMS (matthiaskoenig/cyfluxviz-toolbox): Glycolysis/Gluconeogenesis
Organism: Escherichia coli str. K-12 substr. MG1655
22 reactions and 32 genes.

reaction | equation | compartment | EC | gene rule | PMID
ENO: enolase | D-Glycerate 2-phosphate <=> H2O + Phosphoenolpyruvate | cytoplasm | 4.2.1.11 | eno [b2779] | -
PYK: pyruvate kinase | ADP + H+ + Phosphoenolpyruvate => ATP + Pyruvate | cytoplasm | 2.7.1.40 | (pykA [b1854]) or (pykF [b1676]) | -
PDH: pyruvate dehydrogenase | Nicotinamide adenine dinucleotide + Coenzyme A + Pyruvate => Nicotinamide adenine dinucleotide - reduced + CO2 + Acetyl-CoA | cytoplasm | 1.2.1, 1.2.1.51, 1.2.4.1 | (aceE [b0114]) and (lpd [b0116]) and (aceF [b0115]) | -
PPS: phosphoenolpyruvate synthase | ATP + H2O + Pyruvate => 2 H+ + Phosphate + AMP + Phosphoenolpyruvate | cytoplasm | 2.7.9.2 | ppsA [b1702] | -
G1PPpp: Glucose-1-phosphatase | H2O + D-Glucose 1-phosphate => Phosphate + D-Glucose | periplasm | 3.1.3.10 | agp [b1002] | -
PGM: phosphoglycerate mutase | D-Glycerate 2-phosphate <=> 3-Phospho-D-glycerate | cytoplasm | 5.4.2.1, 5.4.2.11, 5.4.2.12 | (gpmM [b3612]) or (gpmA [b0755]) or (ytjC [b4395]) | -
PGK: phosphoglycerate kinase | ATP + 3-Phospho-D-glycerate <=> ADP + 3-Phospho-D-glyceroyl phosphate | cytoplasm | 2.7.2.3 | pgk [b2926] | -
GAPD: glyceraldehyde-3-phosphate dehydrogenase | Phosphate + Nicotinamide adenine dinucleotide + Glyceraldehyde 3-phosphate <=> H+ + Nicotinamide adenine dinucleotide - reduced + 3-Phospho-D-glyceroyl phosphate | cytoplasm | 1.2.1.12, 1.2.1.59 | gapA [b1779] | -
F6PA: fructose 6-phosphate aldolase | D-Fructose 6-phosphate <=> Glyceraldehyde 3-phosphate + Dihydroxyacetone | cytoplasm | 4.1.2 | (fsaA [b0825]) or (fsaB [b3946]) | -
FBA: fructose-bisphosphate aldolase | D-Fructose 1,6-bisphosphate <=> Glyceraldehyde 3-phosphate + Dihydroxyacetone phosphate | cytoplasm | 4.1.2.13 | (fbaB [b2097]) or (fbaA [b2925]) or (ydjI [b1773]) | -
TPI: triose-phosphate isomerase | Dihydroxyacetone phosphate <=> Glyceraldehyde 3-phosphate | cytoplasm | 5.3.1.1 | tpiA [b3919] | -
FBP: fructose-bisphosphatase | H2O + D-Fructose 1,6-bisphosphate => Phosphate + D-Fructose 6-phosphate | cytoplasm | 3.1.3.11 | (glpX [b3925]) or (fbp [b4232]) | -
PFK: phosphofructokinase | ATP + D-Fructose 6-phosphate => ADP + H+ + D-Fructose 1,6-bisphosphate | cytoplasm | 2.7.1.11 | (pfkA [b3916]) or (pfkB [b1723]) | -
PGI: glucose-6-phosphate isomerase | D-Glucose 6-phosphate <=> D-Fructose 6-phosphate | cytoplasm | 5.3.1.9 | pgi [b4025] | -
G6PP: glucose-6-phosphate phosphatase | H2O + D-Glucose 6-phosphate => Phosphate + D-Glucose | cytoplasm | 3.1.3.58, 3.1.3.9 | ybiV [b0822] | -
HEX1: hexokinase (D-glucose:ATP) | ATP + D-Glucose => ADP + H+ + D-Glucose 6-phosphate | cytoplasm | 2.7.1.1, 2.7.1.2 | glk [b2388] | -
GLBRAN2: 1,4-alpha-glucan branching enzyme (glycogen -> bglycogen) | Glycogen => branching glycogen | cytoplasm | 2.4.1.18 | glgB [b3432] | -
GLCP2: glycogen phosphorylase | Phosphate + branching glycogen => D-Glucose 1-phosphate | cytoplasm | 2.4.1.1 | (malP [b3417]) or (glgP [b3428]) | -
GLGC: glucose-1-phosphate adenylyltransferase | ATP + H+ + D-Glucose 1-phosphate => Diphosphate + ADPglucose | cytoplasm | 2.7.7.27 | glgC [b3430] | -
GLCS1: glycogen synthase (ADPGlc) | ADPglucose => ADP + H+ + Glycogen | cytoplasm | 2.4.1.21 | glgA [b3429] | -
GLCP: glycogen phosphorylase | Phosphate + Glycogen => D-Glucose 1-phosphate | cytoplasm | - | (glgP [b3428]) or (malP [b3417]) | -
GLDBRAN2: glycogen debranching enzyme (bglycogen -> glycogen) | branching glycogen => Glycogen | cytoplasm | 2.4.1.18 | glgX [b3431] | -